Pathway: Biosynthesis of cofactors - Chlamydia trachomatis G/11222
KEGG pathway ctq01240
Organism: Chlamydia trachomatis G/11222 (Prokaryotes > Bacteria > Chlamydiota > Chlamydia)
Genes are placed on KEGG's reference pathway by orthology. The organism may not use every step.
Class: Pathway map

## Heme biosynthesis, plants and bacteria, glutamate => heme (module M00121, complete in this genome)
1. L-Glutamate => L-Glutamyl-tRNA(Glu). tRNA(Glu) + L-Glutamate + ATP <=> L-Glutamyl-tRNA(Glu) + Diphosphate + AMP (R05578, EC 6.1.1.17). Catalysed by glutamyl-tRNA synthetase: gltX (G11222_02320).
2. L-Glutamyl-tRNA(Glu) => (S)-4-Amino-5-oxopentanoate. L-Glutamyl-tRNA(Glu) + NADPH + H+ <=> (S)-4-Amino-5-oxopentanoate + tRNA(Glu) + NADP+ (R04109, EC 1.2.1.70). Catalysed by glutamyl-tRNA reductase: hemA (G11222_03515).
3. (S)-4-Amino-5-oxopentanoate => 5-Aminolevulinate. 5-Aminolevulinate <=> (S)-4-Amino-5-oxopentanoate (R02272, EC 5.4.3.8). Catalysed by glutamate-1-semialdehyde 2,1-aminomutase: G11222_01075.
4. 5-Aminolevulinate => Porphobilinogen. 2 5-Aminolevulinate <=> Porphobilinogen + 2 H2O (R00036, EC 4.2.1.24). Catalysed by porphobilinogen synthase: G11222_03350.
5. Porphobilinogen => Hydroxymethylbilane. 4 Porphobilinogen + H2O <=> Hydroxymethylbilane + 4 Ammonia (R00084, EC 2.5.1.61). Catalysed by hydroxymethylbilane synthase: G11222_01535.
6. Hydroxymethylbilane => Uroporphyrinogen III. Hydroxymethylbilane <=> Uroporphyrinogen III + H2O (R03165, EC 4.2.1.75). Catalysed by uroporphyrinogen-III synthase: hemD (G11222_02250).
7. Uroporphyrinogen III => Coproporphyrinogen III. Uroporphyrinogen III <=> Coproporphyrinogen III + 4 CO2 (R03197, EC 4.1.1.37). Catalysed by uroporphyrinogen decarboxylase: hemE (G11222_03975).
8. Coproporphyrinogen III => Protoporphyrinogen IX. Coproporphyrinogen III + 2 S-Adenosyl-L-methionine <=> Protoporphyrinogen IX + 2 CO2 + 2 L-Methionine + 2 5'-Deoxyadenosine (R06895, EC 1.3.98.3). Catalysed by oxygen-independent coproporphyrinogen III oxidase: G11222_03970.
9. Protoporphyrinogen IX => Protoporphyrin. Protoporphyrinogen IX + 3 Oxygen <=> Protoporphyrin + 3 Hydrogen peroxide (R03222, EC 1.3.3.4). Catalysed by protoporphyrinogen/coproporphyrinogen III oxidase: G11222_03965.
10. Protoporphyrin => Heme. Protoporphyrin + Fe2+ <=> Heme + 2 H+ (R00310, EC 4.98.1.1). Catalysed by protoporphyrin/coproporphyrin ferrochelatase: hemH (G11222_02555).

## Tetrahydrofolate biosynthesis, mediated by ribA and trpF, GTP => THF (module M00840, complete in this genome)
1. GTP => 2,5-Diamino-6-(5-phospho-D-ribosylamino)pyrimidin-4(3H)-one. GTP + 4 H2O <=> Formate + 2,5-Diamino-6-(5-phospho-D-ribosylamino)pyrimidin-4(3H)-one + 2 Orthophosphate (R00425, EC 3.5.4.25). Catalysed by 3,4-dihydroxy 2-butanone 4-phosphate synthase / GTP cyclohydrolase II: G11222_03890.
2. 2,5-Diamino-6-(5-phospho-D-ribosylamino)pyrimidin-4(3H)-one => Dihydroneopterin phosphate. 2,5-Diamino-6-(5-phospho-D-ribosylamino)pyrimidin-4(3H)-one <=> Dihydroneopterin phosphate + H2O (R11072, EC 4.2.1.160). Catalysed by 2,5-diamino-6-(5-phospho-D-ribosylamino)pyrimidin-4(3H)-one isomerase/dehydratase: G11222_01680.
3. Dihydroneopterin phosphate => 7,8-Dihydroneopterin. Reaction R04621. No gene is listed for this step.
4. 7,8-Dihydroneopterin => 6-(Hydroxymethyl)-7,8-dihydropterin. 7,8-Dihydroneopterin <=> Glycolaldehyde + 6-(Hydroxymethyl)-7,8-dihydropterin (R03504, EC 4.1.2.25). Catalysed by 7,8-dihydroneopterin aldolase/epimerase/oxygenase: G11222_03245.
5. 6-(Hydroxymethyl)-7,8-dihydropterin => 6-Hydroxymethyl-7,8-dihydropterin diphosphate. ATP + 6-(Hydroxymethyl)-7,8-dihydropterin <=> AMP + 6-Hydroxymethyl-7,8-dihydropterin diphosphate (R03503, EC 2.7.6.3). Catalysed by 2-amino-4-hydroxy-6-hydroxymethyldihydropteridine diphosphokinase / dihydropteroate synthase: G11222_03240.
6. From the product of step 4: 6-(Hydroxymethyl)-7,8-dihydropterin => Dihydropteroate. 6-(Hydroxymethyl)-7,8-dihydropterin + 4-Aminobenzoate <=> Dihydropteroate + H2O (R03066, EC 2.5.1.15). Catalysed by 2-amino-4-hydroxy-6-hydroxymethyldihydropteridine diphosphokinase / dihydropteroate synthase: G11222_03240.
7. From the product of step 5: 6-Hydroxymethyl-7,8-dihydropterin diphosphate => Dihydropteroate. 6-Hydroxymethyl-7,8-dihydropterin diphosphate + 4-Aminobenzoate <=> Diphosphate + Dihydropteroate (R03067, EC 2.5.1.15). Catalysed by 2-amino-4-hydroxy-6-hydroxymethyldihydropteridine diphosphokinase / dihydropteroate synthase: G11222_03240.
8. Dihydropteroate => Dihydrofolate. ATP + Dihydropteroate + L-Glutamate <=> ADP + Orthophosphate + Dihydrofolate (R02237, EC 6.3.2.12, 6.3.2.17). Catalysed by dihydrofolate synthase / folylpolyglutamate synthase: G11222_03230.
9. Dihydrofolate <=> Tetrahydrofolate. Tetrahydrofolate + NAD+ <=> Dihydrofolate + NADH + H+ (R00936, EC 1.5.1.3). Catalysed by dihydrofolate reductase: G11222_03235. Alternatively: Tetrahydrofolate + NADP+ <=> Dihydrofolate + NADPH + H+ (R00939, EC 1.5.1.3). Catalysed by dihydrofolate reductase: G11222_03235.

## Pyrimidine ribonucleotide biosynthesis, UMP => UDP/UTP,CDP/CTP (module M00052, complete in this genome)
1. UMP <=> UDP. ATP + UMP <=> ADP + UDP (R00158, EC 2.7.4.22). Catalysed by uridylate kinase: pyrH (G11222_03600).
2. UDP <=> UTP. ATP + UDP <=> ADP + UTP (R00156, EC 2.7.4.6). Catalysed by nucleoside-diphosphate kinase: ndk (G11222_02640).
3. UTP => CTP. ATP + UTP + Ammonia <=> ADP + Orthophosphate + CTP (R00571, EC 6.3.4.2). Catalysed by CTP synthase: pyrG (G11222_00940). Alternatively: ATP + UTP + L-Glutamine + H2O <=> ADP + Orthophosphate + CTP + L-Glutamate (R00573, EC 6.3.4.2). Catalysed by CTP synthase: pyrG.
4. CTP <=> CDP. ATP + CDP <=> ADP + CTP (R00570, EC 2.7.4.6). Catalysed by nucleoside-diphosphate kinase: ndk.

## Riboflavin biosynthesis, plants and bacteria, GTP => riboflavin/FMN/FAD (module M00125, partly present)
1. GTP => 2,5-Diamino-6-(5-phospho-D-ribosylamino)pyrimidin-4(3H)-one. Reaction R00425 (G11222_03890), as in step 1 of module M00840.
2. 2,5-Diamino-6-(5-phospho-D-ribosylamino)pyrimidin-4(3H)-one => 5-Amino-6-(5'-phosphoribosylamino)uracil. 2,5-Diamino-6-(5-phospho-D-ribosylamino)pyrimidin-4(3H)-one + H2O <=> 5-Amino-6-(5'-phosphoribosylamino)uracil + Ammonia (R03459, EC 3.5.4.26). Catalysed by diaminohydroxyphosphoribosylaminopyrimidine deaminase / 5-amino-6-(5-phosphoribosylamino)uracil reductase: G11222_03885.
3. 5-Amino-6-(5'-phosphoribosylamino)uracil => 5-Amino-6-(5'-phospho-D-ribitylamino)uracil. 5-Amino-6-(5'-phospho-D-ribitylamino)uracil + NADP+ <=> 5-Amino-6-(5'-phosphoribosylamino)uracil + NADPH + H+ (R03458, EC 1.1.1.193). Catalysed by diaminohydroxyphosphoribosylaminopyrimidine deaminase / 5-amino-6-(5-phosphoribosylamino)uracil reductase: G11222_03885.
4. 5-Amino-6-(5'-phospho-D-ribitylamino)uracil => 5-Amino-6-(1-D-ribitylamino)uracil. Reaction R07280. No gene is listed for this step.
5. New starting compound: D-Ribulose 5-phosphate => L-3,4-Dihydroxybutan-2-one 4-phosphate. D-Ribulose 5-phosphate <=> L-3,4-Dihydroxybutan-2-one 4-phosphate + Formate (R07281, EC 4.1.99.12). Catalysed by 3,4-dihydroxy 2-butanone 4-phosphate synthase / GTP cyclohydrolase II: G11222_03890.
6. 5-Amino-6-(1-D-ribitylamino)uracil + L-3,4-Dihydroxybutan-2-one 4-phosphate => 6,7-Dimethyl-8-(D-ribityl)lumazine. 5-Amino-6-(1-D-ribitylamino)uracil + L-3,4-Dihydroxybutan-2-one 4-phosphate <=> 6,7-Dimethyl-8-(D-ribityl)lumazine + 2 H2O + Orthophosphate (R04457, EC 2.5.1.78). Catalysed by 6,7-dimethyl-8-ribityllumazine synthase: ribH (G11222_03895).
7. 6,7-Dimethyl-8-(D-ribityl)lumazine => Riboflavin. 2 6,7-Dimethyl-8-(D-ribityl)lumazine <=> Riboflavin + 5-Amino-6-(1-D-ribitylamino)uracil (R00066, EC 2.5.1.9). Catalysed by riboflavin synthase: G11222_02095.
8. Riboflavin => FMN. ATP + Riboflavin <=> ADP + FMN (R00549, EC 2.7.1.26). Catalysed by riboflavin kinase / FMN adenylyltransferase: G11222_00485.
9. FMN => FAD. ATP + FMN <=> Diphosphate + FAD (R00161, EC 2.7.7.2). Catalysed by riboflavin kinase / FMN adenylyltransferase: G11222_00485.

## Pimeloyl-ACP biosynthesis, BioC-BioH pathway, malonyl-ACP => pimeloyl-ACP (module M00572, partly present)
1. Malonyl-[acyl-carrier protein] => Malonyl-[acp] methyl ester. Reaction R09543. No gene is listed for this step.
2. Malonyl-[acp] methyl ester => 3-Ketoglutaryl-[acp] methyl ester. Malonyl-[acp] methyl ester + Malonyl-[acyl-carrier protein] <=> 3-Ketoglutaryl-[acp] methyl ester + CO2 + Acyl-carrier protein (R10115, EC 2.3.1.179). Catalysed by 3-oxoacyl-[acyl-carrier-protein] synthase II: G11222_04100.
3. 3-Ketoglutaryl-[acp] methyl ester => 3-Hydroxyglutaryl-[acp] methyl ester. 3-Ketoglutaryl-[acp] methyl ester + NADPH + H+ <=> 3-Hydroxyglutaryl-[acp] methyl ester + NADP+ (R10116, EC 1.1.1.100). Catalysed by 3-oxoacyl-[acyl-carrier protein] reductase: fabG (G11222_01215).
4. 3-Hydroxyglutaryl-[acp] methyl ester => Enoylglutaryl-[acp] methyl ester. 3-Hydroxyglutaryl-[acp] methyl ester <=> Enoylglutaryl-[acp] methyl ester + H2O (R10117, EC 4.2.1.59). Catalysed by 3-hydroxyacyl-[acyl-carrier-protein] dehydratase: fabZ (G11222_02800).
5. Enoylglutaryl-[acp] methyl ester => Glutaryl-[acp] methyl ester. Enoylglutaryl-[acp] methyl ester + NADPH + H+ <=> Glutaryl-[acp] methyl ester + NADP+ (R10118, EC 1.3.1.10). Catalysed by enoyl-[acyl-carrier protein] reductase I: G11222_00545.
6. Glutaryl-[acp] methyl ester => 3-Ketopimeloyl-[acp] methyl ester. Glutaryl-[acp] methyl ester + Malonyl-[acyl-carrier protein] <=> 3-Ketopimeloyl-[acp] methyl ester + CO2 + Acyl-carrier protein (R10119, EC 2.3.1.179). Catalysed by 3-oxoacyl-[acyl-carrier-protein] synthase II: G11222_04100.
7. 3-Ketopimeloyl-[acp] methyl ester => 3-Hydroxypimeloyl-[acp] methyl ester. 3-Ketopimeloyl-[acp] methyl ester + NADPH + H+ <=> 3-Hydroxypimeloyl-[acp] methyl ester + NADP+ (R10120, EC 1.1.1.100). Catalysed by 3-oxoacyl-[acyl-carrier protein] reductase: fabG.
8. 3-Hydroxypimeloyl-[acp] methyl ester => Enoylpimeloyl-[acp] methyl ester. 3-Hydroxypimeloyl-[acp] methyl ester <=> Enoylpimeloyl-[acp] methyl ester + H2O (R10121, EC 4.2.1.59). Catalysed by 3-hydroxyacyl-[acyl-carrier-protein] dehydratase: fabZ.
9. Enoylpimeloyl-[acp] methyl ester => Pimeloyl-[acyl-carrier protein] methyl ester. Enoylpimeloyl-[acp] methyl ester + NADPH + H+ <=> Pimeloyl-[acyl-carrier protein] methyl ester + NADP+ (R10122, EC 1.3.1.10). Catalysed by enoyl-[acyl-carrier protein] reductase I: G11222_00545.
10. Pimeloyl-[acyl-carrier protein] methyl ester => Pimeloyl-[acyl-carrier protein]. Reaction R09725. No gene is listed for this step.

## Heme biosynthesis, bacteria, glutamyl-tRNA => coproporphyrin III => heme (module M00926, partly present)
1. L-Glutamyl-tRNA(Glu) => (S)-4-Amino-5-oxopentanoate. Reaction R04109 (hemA), as in step 2 of module M00121.
2. (S)-4-Amino-5-oxopentanoate => 5-Aminolevulinate. Reaction R02272 (G11222_01075), as in step 3 of module M00121.
3. 5-Aminolevulinate => Porphobilinogen. Reaction R00036 (G11222_03350), as in step 4 of module M00121.
4. Porphobilinogen => Hydroxymethylbilane. Reaction R00084 (G11222_01535), as in step 5 of module M00121.
5. Hydroxymethylbilane => Uroporphyrinogen III. Reaction R03165 (hemD), as in step 6 of module M00121.
6. Uroporphyrinogen III => Coproporphyrinogen III. Reaction R03197 (hemE), as in step 7 of module M00121.
7. Coproporphyrinogen III => Coproporphyrin III. Coproporphyrinogen III + 3 Oxygen <=> Coproporphyrin III + 3 Hydrogen peroxide (R04178, EC 1.3.3.15). Catalysed by protoporphyrinogen/coproporphyrinogen III oxidase: G11222_03965.
8. Coproporphyrin III => Fe-coproporphyrin III. Fe-coproporphyrin III + 2 H+ <=> Coproporphyrin III + Fe2+ (R11329, EC 4.99.1.9). Catalysed by protoporphyrin/coproporphyrin ferrochelatase: hemH.
9. Fe-coproporphyrin III => Heme. Reaction R11522. No gene is listed for this step.

## C1-unit interconversion, prokaryotes (module M00140, partly present)
1. Tetrahydrofolate => 5,10-Methylenetetrahydrofolate. 5,10-Methylenetetrahydrofolate + Glycine + H2O <=> Tetrahydrofolate + L-Serine (R00945, EC 2.1.2.1). Catalysed by glycine hydroxymethyltransferase: G11222_02240.
2. 5,10-Methylenetetrahydrofolate <=> 5,10-Methenyltetrahydrofolate. 5,10-Methylenetetrahydrofolate + NADP+ <=> 5,10-Methenyltetrahydrofolate + NADPH (R01220, EC 1.5.1.5). Catalysed by methylenetetrahydrofolate dehydrogenase (NADP+) / methenyltetrahydrofolate cyclohydrolase: G11222_00410.
3. 5,10-Methenyltetrahydrofolate <=> 10-Formyltetrahydrofolate. 5,10-Methenyltetrahydrofolate + H2O <=> 10-Formyltetrahydrofolate + H+ (R01655, EC 3.5.4.9). Catalysed by methylenetetrahydrofolate dehydrogenase (NADP+) / methenyltetrahydrofolate cyclohydrolase: G11222_00410.
4. 10-Formyltetrahydrofolate => Tetrahydrofolate. Reaction R00943. No gene is listed for this step.

## Adenine ribonucleotide biosynthesis, IMP => ADP,ATP (module M00049, partly present)
1. IMP => N6-(1,2-Dicarboxyethyl)-AMP. Reaction R01135. No gene is listed for this step.
2. N6-(1,2-Dicarboxyethyl)-AMP => AMP. Reaction R01083. No gene is listed for this step.
3. AMP => ADP. ATP + AMP <=> 2 ADP (R00127, EC 2.7.4.3). Catalysed by adenylate kinase: adk (G11222_00665).
4. ADP => ATP. ATP + NDP <=> ADP + Nucleoside triphosphate (R00331, EC 2.7.4.6). Catalysed by nucleoside-diphosphate kinase: ndk.

## Lipoic acid biosynthesis, plants and bacteria, octanoyl-ACP => dihydrolipoyl-E2/H (module M00881, partly present)
1. Octanoyl-[acp] => [Lipoyl-carrier protein E2]-N6-octanoyl-L-lysine. Reaction R12427. No gene is listed for this step.
2. [Lipoyl-carrier protein E2]-N6-octanoyl-L-lysine => Enzyme N6-(dihydrolipoyl)lysine. [Lipoyl-carrier protein E2]-N6-octanoyl-L-lysine + [Fe-S] cluster scaffold protein carrying a [4Fe-4S]2+ cluster + 2 S-Adenosyl-L-methionine + 2 Reduced [2Fe-2S] ferredoxin + 8 H+ <=> Enzyme N6-(dihydrolipoyl)lysine + [Fe-S] cluster scaffold protein + 2 Hydrogen sulfide + 4 Fe2+ + 2 L-Methionine + 2 5'-Deoxyadenosine + 2 Oxidized [2Fe-2S] ferredoxin (R12423, EC 2.8.1.8). Catalysed by lipoyl synthase: G11222_02940.
3. From the substrate of step 1: Octanoyl-[acp] => [Glycine cleavage system H]-N6-octanoyl-L-lysine. Reaction R12428. No gene is listed for this step.
4. [Glycine cleavage system H]-N6-octanoyl-L-lysine => Dihydrolipoylprotein. [Glycine cleavage system H]-N6-octanoyl-L-lysine + [Fe-S] cluster scaffold protein carrying a [4Fe-4S]2+ cluster + 2 S-Adenosyl-L-methionine + 2 Reduced [2Fe-2S] ferredoxin + 8 H+ <=> Dihydrolipoylprotein + [Fe-S] cluster scaffold protein + 2 Hydrogen sulfide + 4 Fe2+ + 2 L-Methionine + 2 5'-Deoxyadenosine + 2 Oxidized [2Fe-2S] ferredoxin (R12424, EC 2.8.1.8). Catalysed by lipoyl synthase: G11222_02940.

## Further reactions
- Demethylmenaquinol => Menaquinol. Demethylmenaquinol + S-Adenosyl-L-methionine <=> Menaquinol + S-Adenosyl-L-homocysteine (R09736, EC 2.1.1.163). Catalysed by demethylmenaquinone methyltransferase / 2-methoxy-6-polyprenyl-1,4-benzoquinol methylase: ubiE (G11222_02220).
- 4-Hydroxybenzoate + all-trans-Polyprenyl diphosphate => 4-Hydroxy-3-polyprenylbenzoate. all-trans-Polyprenyl diphosphate + 4-Hydroxybenzoate <=> 4-Hydroxy-3-polyprenylbenzoate + Diphosphate (R05000, EC 2.5.1.39). Catalysed by 4-hydroxybenzoate polyprenyltransferase: ubiA (G11222_01120).
- 4-Hydroxy-3-polyprenylbenzoate => 2-Polyprenylphenol. 2-Polyprenylphenol + CO2 <=> 4-Hydroxy-3-polyprenylbenzoate (R04985, EC 4.1.1.98). Catalysed by flavin prenyltransferase: G11222_01125.
- 2-Methoxy-6-all-trans-polyprenyl-1,4-benzoquinol => 5-Methoxy-2-methyl-3-(all-trans-polyprenyl)benzene-1,4-diol. S-Adenosyl-L-methionine + 2-Methoxy-6-all-trans-polyprenyl-1,4-benzoquinol <=> S-Adenosyl-L-homocysteine + 5-Methoxy-2-methyl-3-(all-trans-polyprenyl)benzene-1,4-diol (R09737, EC 2.1.1.201). Catalysed by demethylmenaquinone methyltransferase / 2-methoxy-6-polyprenyl-1,4-benzoquinol methylase: ubiE.
- Pimeloyl-[acyl-carrier protein] => 8-Amino-7-oxononanoate. Pimeloyl-[acyl-carrier protein] + L-Alanine <=> 8-Amino-7-oxononanoate + Acyl-carrier protein + CO2 (R10124, EC 2.3.1.47). Catalysed by 8-amino-7-oxononanoate synthase: G11222_04140.
- Pimeloyl-CoA => 8-Amino-7-oxononanoate. Pimeloyl-CoA + L-Alanine <=> 8-Amino-7-oxononanoate + CoA + CO2 (R03210, EC 2.3.1.47). Catalysed by 8-amino-7-oxononanoate synthase: G11222_04140.
- 3-[(1-Carboxyvinyl)oxy]benzoate => 6-Amino-6-deoxyfutalosine. S-Adenosyl-L-methionine + 3-[(1-Carboxyvinyl)oxy]benzoate + H2O <=> 6-Amino-6-deoxyfutalosine + L-Methionine + HCO3- (R10667, EC 2.5.1.120). Catalysed by aminodeoxyfutalosine synthase: G11222_02210.
- Dehypoxanthine futalosine => Cyclic dehypoxanthine futalosine. Dehypoxanthine futalosine + S-Adenosyl-L-methionine <=> Cyclic dehypoxanthine futalosine + 5'-Deoxyadenosine + L-Methionine (R08588, EC 1.21.98.1). Catalysed by cyclic dehypoxanthinyl futalosine synthase: G11222_04085.
- Dephospho-CoA => CoA. ATP + Dephospho-CoA <=> ADP + CoA (R00130, EC 2.7.1.24). Catalysed by dephospho-CoA kinase: coaE (G11222_02590).
- Dihydrofolate <=> Folate. Dihydrofolate + NAD+ <=> Folate + NADH + H+ (R02235, EC 1.5.1.3). Catalysed by dihydrofolate reductase: G11222_03235.
- Folate => Tetrahydrofolate. Tetrahydrofolate + 2 NAD+ <=> Folate + 2 NADH + 2 H+ (R00937, EC 1.5.1.3). Catalysed by dihydrofolate reductase: G11222_03235.
- Tetrahydrofolate <=> THF-L-glutamate. ATP + Tetrahydrofolate + L-Glutamate <=> ADP + Orthophosphate + THF-L-glutamate (R00942, EC 6.3.2.17). Catalysed by dihydrofolate synthase / folylpolyglutamate synthase: G11222_03230.
- Folate => Tetrahydrofolate. Tetrahydrofolate + 2 NADP+ <=> Folate + 2 NADPH + 2 H+ (R00940, EC 1.5.1.3). Catalysed by dihydrofolate reductase: G11222_03235.
- Dihydrofolate <=> Folate. Dihydrofolate + NADP+ <=> Folate + NADPH + H+ (R02236, EC 1.5.1.3). Catalysed by dihydrofolate reductase: G11222_03235.
- Enzyme N6-(dihydrolipoyl)lysine <=> Enzyme N6-(lipoyl)lysine. Enzyme N6-(dihydrolipoyl)lysine + NAD+ <=> Enzyme N6-(lipoyl)lysine + NADH + H+ (R07618, EC 1.8.1.4). Catalysed by dihydrolipoyl dehydrogenase: G11222_02935.
- L-Cysteine => [Enzyme]-S-sulfanylcysteine. [Enzyme]-cysteine + L-Cysteine <=> [Enzyme]-S-sulfanylcysteine + L-Alanine (R07460, EC 2.8.1.7). Catalysed by cysteine desulfurase: G11222_01320, G11222_03835.
- Octanoic acid => [Lipoyl-carrier protein E2]-N6-octanoyl-L-lysine. ATP + Octanoic acid + Lipoyl-carrier protein E2 <=> [Lipoyl-carrier protein E2]-N6-octanoyl-L-lysine + AMP + Diphosphate (R12429, EC 6.3.1.20). Catalysed by lipoate---protein ligase: G11222_01460, G11222_02635.
- 7,8-Dihydrobiopterin => Tetrahydrobiopterin. Tetrahydrobiopterin + NADP+ <=> 7,8-Dihydrobiopterin + NADPH + H+ (R11765, EC 1.5.1.3). Catalysed by dihydrofolate reductase: G11222_03235.
- THF-polyglutamate <=> THF-polyglutamate. ATP + THF-polyglutamate(n) + L-Glutamate <=> ADP + Orthophosphate + THF-polyglutamate(n+1) (R04241, EC 6.3.2.17). Catalysed by dihydrofolate synthase / folylpolyglutamate synthase: G11222_03230.

## Modules complete in this genome
- Pyrimidine ribonucleotide biosynthesis, UMP => UDP/UTP,CDP/CTP (M00052)
- Heme biosynthesis, plants and bacteria, glutamate => heme (M00121)
- Tetrahydrofolate biosynthesis, mediated by ribA and trpF, GTP => THF (M00840)
